AGORA2 Helicobacter pylori GAM254Ai: O-glycan degradation
Organism: Helicobacter pylori GAM254Ai
4 reactions and 1 gene.
Reactions are grouped by the subsystem they have in other AGORA2 strains.

- CMP-N-acetyl-beta-neuraminate(2-) + ganglioside GM1 <=> CMP + GD1b + H+ in the cytoplasm. GD1b synthase, encoded by HMPREF1415_RS04340.
- N-Acetyl-D-galactosaminyl-1,4-beta-N-acetylneuraminyl-2,3-alpha-D- galactosyl-1,4-beta-D-glucosylceramide + CMP-N-acetyl-beta-neuraminate(2-) <=> CMP + GD2 + H+ in the cytoplasm. GD2 synthase, encoded by HMPREF1415_RS04340.
- CMP-N-acetyl-beta-neuraminate(2-) + GT1a <=> CMP + GQ1 + H+ in the cytoplasm. GQ1 synthase, encoded by HMPREF1415_RS04340.
- CMP-N-acetyl-beta-neuraminate(2-) + N-acetylneuraminosyl-D-galactosyl-N-acetyl-D-galactosaminyl-(N-acetylneuraminosyl)-D-galactosyl-D-glucosylceramide dianion <=> CMP + GT1b + H+ in the cytoplasm. GT1b synthase, encoded by HMPREF1415_RS04340.